One subsystem of Results_151015_negative_control_0.25_iMM904_NADcorrected_1127_FTHFLm_YPD_g_m_n_c (tlawrence3/Tasmanian-Devil), a genome-scale metabolic model of Saccharomyces cerevisiae S288C: 4 reactions and 4 genes.
The model file names no subsystems; reactions are grouped by the subsystem or pathway that their identifiers have in BiGG, VMH, KEGG or MetaCyc, so a group may be only a fragment of its pathway.

1. Fatty acyl CoA synthase  n C80CoA   lumped reaction, EC 2.3.1.86
   Acetyl_CoA + 3 Malonyl_CoA → 3 CO2 + 3 Coenzyme_A + Octanoyl CoA n C80CoA  (cytosol)
   Genes: ACB1 [YGR037C] and ACC1 [YNR016C] and (FAS1 [YKL182W] and FAS2 [YPL231W])

2. Fatty acyl CoA synthase  n C100CoA, EC 2.3.1.86
   Malonyl_CoA + Octanoyl CoA n C80CoA → CO2 + Coenzyme_A + Decanoyl CoA n C100CoA  (cytosol)
   Genes: ACB1 [YGR037C] and ACC1 [YNR016C] and (FAS1 [YKL182W] and FAS2 [YPL231W])

3. Fatty acyl CoA synthase  n C120CoA, EC 2.3.1.86
   Decanoyl CoA n C100CoA + Malonyl_CoA → CO2 + Coenzyme_A + Dodecanoyl CoA n C120CoA  (cytosol)
   Genes: ACB1 [YGR037C] and ACC1 [YNR016C] and (FAS1 [YKL182W] and FAS2 [YPL231W])

4. Fatty acyl CoA synthase  n C140CoA, EC 2.3.1.86
   Dodecanoyl CoA n C120CoA + Malonyl_CoA → CO2 + Coenzyme_A + Tetradecanoyl CoA n C140CoA  (cytosol)
   Genes: ACB1 [YGR037C] and ACC1 [YNR016C] and (FAS1 [YKL182W] and FAS2 [YPL231W])

Subsystem: Fatty acid elongation